glycolysis II (from fructose 6-phosphate) in an organism or community that the file does not name
Subsystem of SRR22360815_bin.18 (ParkinsonLab/Chicken_microbiome), a genome-scale metabolic model of an organism or community that the file does not name. It holds 4 reactions and 3 genes.
The model file names no subsystems; reactions are grouped by the subsystem or pathway that their identifiers have in BiGG, VMH, KEGG or MetaCyc, so a group may be only a fragment of its pathway.

reaction | equation | compartment | EC | gene rule | PMID
rxn00459_c0: 2-phospho-D-glycerate hydro-lyase (phosphoenolpyruvate-forming) | 2-Phospho-D-glycerate ⇌ H2O + Phosphoenolpyruvate | cytosol | 4.2.1.11 | k141_119722_3181_1976 | -
rxn00781_c0: D-Glyceraldehyde-3-phosphate:NAD+ oxidoreductase(phosphorylating) | Phosphate + NAD + Glyceraldehyde3-phosphate ⇌ H+ + NADH + 1,3-Bisphospho-D-glycerate | cytosol | 1.2.1.12 | k141_123324_2536_3531 | -
rxn01100_c0: ATP:3-phospho-D-glycerate 1-phosphotransferase | ATP + 3-Phosphoglycerate ⇌ ADP + 1,3-Bisphospho-D-glycerate | cytosol | 2.7.2.3 | k141_49521_4257_3082 | -
rxn02936_c0: 3-Phospho-D-erythronate hydro-lyase | 3-Phospho-D-erythronate ⇌ H2O + Phosphoenol-4-deoxy-3-tetrulosonate | cytosol | 4.2.1.11 | k141_119722_3181_1976 | -